One subsystem of P. vulgatus ATCC 8482 (complicatedZ/CGP), a genome-scale metabolic model of an organism or community that the file does not name: 7 reactions and 6 genes.
The model file names no subsystems; reactions are grouped by the subsystem or pathway that their identifiers have in BiGG, VMH, KEGG or MetaCyc, so a group may be only a fragment of its pathway.

1. UDP-N-acetylmuramoyl-L-alanyl-D-glutamyl-L-lysine:alanyl-D-alanine, EC 6.3.2.10
   ATP + Ala-Ala + UDP-N-acetylmuramoyl-L-alanyl-gamma-D-glutamyl-L-lysine -> ADP + Phosphate + H+ + UDPMurAc(oyl-L-Ala-D-gamma-Glu-L-Lys-D-Ala-D-Ala)  (cytosol)
   Genes: AOEDCJNG_01837 or AOEDCJNG_00543

2. UDPMurAc(oyl-L-Ala-D-gamma-Glu-L-Lys-D-Ala-D-Ala):undecaprenyl-phosphate phospho-N-acetylmuramoyl-pentapeptide-transferase, EC 2.7.8.13
   Undecaprenylphosphate + UDPMurAc(oyl-L-Ala-D-gamma-Glu-L-Lys-D-Ala-D-Ala) <-> UMP + MurAc(oyl-L-Ala-D-gamma-Glu-L-Lys-D-Ala-D-Ala)-diphospho- undecaprenol  (cytosol)
   Genes: AOEDCJNG_01455

3. UDP-N-acetylmuramoyl-L-alanyl-gamma-D-glutamyl-meso-2,6-diaminopimeloyl-D-alanyl-D-alanine:undecaprenyl-phosphate phospho-N-acetylmuramoyl-pentapeptide-transferase, EC 2.7.8.13
   Undecaprenylphosphate + UDP-N-acetylmuramoyl-L-alanyl-D-glutamyl-6-carboxy-L-lysyl-D-alanyl- D-alanine <-> UMP + Undecaprenyl-diphospho-N-acetylmuramoyl-L-alanyl-D-glutamyl-meso-2-6-diaminopimeloyl-D-alanyl-D-alanine  (cytosol)
   Genes: AOEDCJNG_01455

4. UDP-N-acetyl-D-glucosamine:undecaprenyl-diphospho-N-acetylmuramoyl-L-alanyl-gamma-D-glutamyl-meso-2,6-diaminopimeloyl-D-alanyl-D-alanine 4-beta-N-acetylglucosaminlytransferase, EC 2.4.1.227
   UDP-N-acetylglucosamine + Undecaprenyl-diphospho-N-acetylmuramoyl-L-alanyl-D-glutamyl-meso-2-6-diaminopimeloyl-D-alanyl-D-alanine <-> UDP + Undecaprenyl-diphospho-N-acetylmuramoyl--N-acetylglucosamine-L-ala-D-glu-meso-2-6-diaminopimeloyl-D-ala-D-ala  (cytosol)
   Genes: AOEDCJNG_01452

5. UDP-N-acetyl-D-glucosamine:N-acetyl-alpha-D-muramyl(oyl-L-Ala-gamma-D-Glu-L-Lys-D-Ala-D-Ala)-diphosphoundecaprenol 4-beta-N-acetylglucosaminlytransferase, EC 2.4.1.227
   UDP-N-acetylglucosamine + MurAc(oyl-L-Ala-D-gamma-Glu-L-Lys-D-Ala-D-Ala)-diphospho- undecaprenol <-> UDP + Undecaprenyl-diphospho-N-acetylmuramoyl-(N-acetylglucosamine)-L-alanyl-gamma-D-glutamyl-L-lysyl-D-alanyl-D-alanine  (cytosol)
   Genes: AOEDCJNG_01452

6. Undecaprenyl-diphospho-N-acetylmuramoyl-(N-acetylglucosamine)-L-alanyl-gamma-D-glutamyl-L-lysyl-D-alanyl-D-alanine:ammonia ligase (ADP-forming), EC 6.3.5.-
   ATP + NH3 + Undecaprenyl-diphospho-N-acetylmuramoyl-(N-acetylglucosamine)-L-alanyl-gamma-D-glutamyl-L-lysyl-D-alanyl-D-alanine -> ADP + Phosphate + H+ + Undecaprenyl-diphospho-N-acetylmuramoyl-(N-acetylglucosamine)-L-alanyl-D-isoglutaminyl-L-lysyl-D-alanyl-D-alanine  (cytosol)
   Genes: AOEDCJNG_03647

7. Undecaprenyl-diphosphate phosphohydrolase, EC 3.6.1.27
   H2O + Bactoprenyl diphosphate -> Phosphate + 2 H+ + Undecaprenylphosphate  (cytosol)
   Genes: AOEDCJNG_01216

Genes: AOEDCJNG_01452, AOEDCJNG_01455, AOEDCJNG_01837, AOEDCJNG_00543, AOEDCJNG_01216, AOEDCJNG_03647

Subsystem: Peptidoglycan biosynthesis